# Fatty acid metabolism - Acidithiobacillus ferridurans
KEGG pathway afj01212
Organism: Acidithiobacillus ferridurans (Prokaryotes > Bacteria > other Pseudomonadota > Acidithiobacillus)
Derived from the reference map by orthology, which does not show that the pathway is active here.
Class: Pathway map

[Fatty acid biosynthesis, elongation (module M00083, complete in this genome)]
1. Acetyl-[acyl-carrier protein] + Malonyl-[acyl-carrier protein] => Acetoacetyl-[acp]. Acetyl-[acyl-carrier protein] + Malonyl-[acyl-carrier protein] <=> Acetoacetyl-[acp] + CO2 + Acyl-carrier protein (R04355, EC 2.3.1.179, 2.3.1.41). Catalysed by 3-oxoacyl-[acyl-carrier-protein] synthase I: AFERRID_20330; 3-oxoacyl-[acyl-carrier-protein] synthase II: AFERRID_28790.
2. Acetoacetyl-[acp] => (3R)-3-Hydroxybutanoyl-[acyl-carrier protein]. (3R)-3-Hydroxybutanoyl-[acyl-carrier protein] + NADP+ <=> Acetoacetyl-[acp] + NADPH + H+ (R04533, EC 1.1.1.100). Catalysed by 3-oxoacyl-[acyl-carrier protein] reductase: AFERRID_20310, AFERRID_28770.
3. (3R)-3-Hydroxybutanoyl-[acyl-carrier protein] => But-2-enoyl-[acyl-carrier protein]. (3R)-3-Hydroxybutanoyl-[acyl-carrier protein] <=> But-2-enoyl-[acyl-carrier protein] + H2O (R04428, EC 4.2.1.59). Catalysed by 3-hydroxyacyl-[acyl-carrier-protein] dehydratase: AFERRID_22780.
4. But-2-enoyl-[acyl-carrier protein] => Butyryl-[acp]. Butyryl-[acp] + NAD+ <=> But-2-enoyl-[acyl-carrier protein] + NADH + H+ (R04429, EC 1.3.1.9). Catalysed by enoyl-[acyl-carrier protein] reductase I: AFERRID_16510. Alternatively: Butyryl-[acp] + NADP+ <=> But-2-enoyl-[acyl-carrier protein] + NADPH + H+ (R04430, EC 1.3.1.10). Catalysed by enoyl-[acyl-carrier protein] reductase I: AFERRID_16510.
5. Butyryl-[acp] + Malonyl-[acyl-carrier protein] => 3-Oxohexanoyl-[acp]. Butyryl-[acp] + Malonyl-[acyl-carrier protein] <=> 3-Oxohexanoyl-[acp] + CO2 + Acyl-carrier protein (R04952, EC 2.3.1.179, 2.3.1.41). Catalysed by 3-oxoacyl-[acyl-carrier-protein] synthase I: AFERRID_20330; 3-oxoacyl-[acyl-carrier-protein] synthase II: AFERRID_28790.
6. 3-Oxohexanoyl-[acp] => (3R)-3-Hydroxyhexanoyl-[acyl-carrier protein]. (3R)-3-Hydroxyhexanoyl-[acyl-carrier protein] + NADP+ <=> 3-Oxohexanoyl-[acp] + NADPH + H+ (R04953, EC 1.1.1.100). Catalysed by 3-oxoacyl-[acyl-carrier protein] reductase: AFERRID_20310, AFERRID_28770.
7. (3R)-3-Hydroxyhexanoyl-[acyl-carrier protein] => trans-Hex-2-enoyl-[acp]. (3R)-3-Hydroxyhexanoyl-[acyl-carrier protein] <=> trans-Hex-2-enoyl-[acp] + H2O (R04954, EC 4.2.1.59). Catalysed by 3-hydroxyacyl-[acyl-carrier-protein] dehydratase: AFERRID_22780.
8. trans-Hex-2-enoyl-[acp] => Hexanoyl-[acp]. Hexanoyl-[acp] + NAD+ <=> trans-Hex-2-enoyl-[acp] + NADH + H+ (R04955, EC 1.3.1.9). Catalysed by enoyl-[acyl-carrier protein] reductase I: AFERRID_16510. Alternatively: Hexanoyl-[acp] + NADP+ <=> trans-Hex-2-enoyl-[acp] + NADPH + H+ (R04956, EC 1.3.1.10). Catalysed by enoyl-[acyl-carrier protein] reductase I: AFERRID_16510.
9. Hexanoyl-[acp] + Malonyl-[acyl-carrier protein] => 3-Oxooctanoyl-[acp]. Hexanoyl-[acp] + Malonyl-[acyl-carrier protein] <=> 3-Oxooctanoyl-[acp] + CO2 + Acyl-carrier protein (R04957, EC 2.3.1.179, 2.3.1.41). Catalysed by 3-oxoacyl-[acyl-carrier-protein] synthase I: AFERRID_20330; 3-oxoacyl-[acyl-carrier-protein] synthase II: AFERRID_28790.
10. 3-Oxooctanoyl-[acp] => (3R)-3-Hydroxyoctanoyl-[acyl-carrier protein]. (3R)-3-Hydroxyoctanoyl-[acyl-carrier protein] + NADP+ <=> 3-Oxooctanoyl-[acp] + NADPH + H+ (R04536, EC 1.1.1.100). Catalysed by 3-oxoacyl-[acyl-carrier protein] reductase: AFERRID_20310, AFERRID_28770.
11. (3R)-3-Hydroxyoctanoyl-[acyl-carrier protein] => trans-Oct-2-enoyl-[acp]. (3R)-3-Hydroxyoctanoyl-[acyl-carrier protein] <=> trans-Oct-2-enoyl-[acp] + H2O (R04537, EC 4.2.1.59). Catalysed by 3-hydroxyacyl-[acyl-carrier-protein] dehydratase: AFERRID_22780.
12. trans-Oct-2-enoyl-[acp] => Octanoyl-[acp]. Octanoyl-[acp] + NAD+ <=> trans-Oct-2-enoyl-[acp] + NADH + H+ (R04958, EC 1.3.1.9). Catalysed by enoyl-[acyl-carrier protein] reductase I: AFERRID_16510. Alternatively: Octanoyl-[acp] + NADP+ <=> trans-Oct-2-enoyl-[acp] + NADPH + H+ (R04959, EC 1.3.1.10). Catalysed by enoyl-[acyl-carrier protein] reductase I: AFERRID_16510.
13. Octanoyl-[acp] + Malonyl-[acyl-carrier protein] => 3-Oxodecanoyl-[acp]. Octanoyl-[acp] + Malonyl-[acyl-carrier protein] <=> 3-Oxodecanoyl-[acp] + CO2 + Acyl-carrier protein (R04960, EC 2.3.1.179, 2.3.1.41). Catalysed by 3-oxoacyl-[acyl-carrier-protein] synthase I: AFERRID_20330; 3-oxoacyl-[acyl-carrier-protein] synthase II: AFERRID_28790.
14. 3-Oxodecanoyl-[acp] => (3R)-3-Hydroxydecanoyl-[acyl-carrier protein]. (3R)-3-Hydroxydecanoyl-[acyl-carrier protein] + NADP+ <=> 3-Oxodecanoyl-[acp] + NADPH (R04534, EC 1.1.1.100). Catalysed by 3-oxoacyl-[acyl-carrier protein] reductase: AFERRID_20310, AFERRID_28770.
15. (3R)-3-Hydroxydecanoyl-[acyl-carrier protein] => trans-Dec-2-enoyl-[acp]. (3R)-3-Hydroxydecanoyl-[acyl-carrier protein] <=> trans-Dec-2-enoyl-[acp] + H2O (R04535, EC 4.2.1.59). Catalysed by 3-hydroxyacyl-[acyl-carrier-protein] dehydratase: AFERRID_22780.
16. trans-Dec-2-enoyl-[acp] => Decanoyl-[acp]. Decanoyl-[acp] + NAD+ <=> trans-Dec-2-enoyl-[acp] + NADH + H+ (R04961, EC 1.3.1.9). Catalysed by enoyl-[acyl-carrier protein] reductase I: AFERRID_16510. Alternatively: Decanoyl-[acp] + NADP+ <=> trans-Dec-2-enoyl-[acp] + NADPH + H+ (R04962, EC 1.3.1.10). Catalysed by enoyl-[acyl-carrier protein] reductase I: AFERRID_16510.
17. Decanoyl-[acp] + Malonyl-[acyl-carrier protein] => 3-Oxododecanoyl-[acp]. Decanoyl-[acp] + Malonyl-[acyl-carrier protein] <=> 3-Oxododecanoyl-[acp] + CO2 + Acyl-carrier protein (R04963, EC 2.3.1.179, 2.3.1.41). Catalysed by 3-oxoacyl-[acyl-carrier-protein] synthase I: AFERRID_20330; 3-oxoacyl-[acyl-carrier-protein] synthase II: AFERRID_28790.
18. 3-Oxododecanoyl-[acp] => (3R)-3-Hydroxydodecanoyl-[acyl-carrier protein]. (3R)-3-Hydroxydodecanoyl-[acyl-carrier protein] + NADP+ <=> 3-Oxododecanoyl-[acp] + NADPH + H+ (R04964, EC 1.1.1.100). Catalysed by 3-oxoacyl-[acyl-carrier protein] reductase: AFERRID_20310, AFERRID_28770.
19. (3R)-3-Hydroxydodecanoyl-[acyl-carrier protein] => trans-Dodec-2-enoyl-[acp]. (3R)-3-Hydroxydodecanoyl-[acyl-carrier protein] <=> trans-Dodec-2-enoyl-[acp] + H2O (R04965, EC 4.2.1.59). Catalysed by 3-hydroxyacyl-[acyl-carrier-protein] dehydratase: AFERRID_22780.
20. trans-Dodec-2-enoyl-[acp] => Dodecanoyl-[acyl-carrier protein]. Dodecanoyl-[acyl-carrier protein] + NAD+ <=> trans-Dodec-2-enoyl-[acp] + NADH + H+ (R04724, EC 1.3.1.9). Catalysed by enoyl-[acyl-carrier protein] reductase I: AFERRID_16510. Alternatively: Dodecanoyl-[acyl-carrier protein] + NADP+ <=> trans-Dodec-2-enoyl-[acp] + NADPH + H+ (R04725, EC 1.3.1.10). Catalysed by enoyl-[acyl-carrier protein] reductase I: AFERRID_16510.
21. Dodecanoyl-[acyl-carrier protein] + Malonyl-[acyl-carrier protein] => 3-Oxotetradecanoyl-[acp]. Dodecanoyl-[acyl-carrier protein] + Malonyl-[acyl-carrier protein] <=> 3-Oxotetradecanoyl-[acp] + CO2 + Acyl-carrier protein (R04726, EC 2.3.1.179, 2.3.1.41). Catalysed by 3-oxoacyl-[acyl-carrier-protein] synthase I: AFERRID_20330; 3-oxoacyl-[acyl-carrier-protein] synthase II: AFERRID_28790.
22. 3-Oxotetradecanoyl-[acp] => (3R)-3-Hydroxytetradecanoyl-[acyl-carrier protein]. (3R)-3-Hydroxytetradecanoyl-[acyl-carrier protein] + NADP+ <=> 3-Oxotetradecanoyl-[acp] + NADPH + H+ (R04566, EC 1.1.1.100). Catalysed by 3-oxoacyl-[acyl-carrier protein] reductase: AFERRID_20310, AFERRID_28770.
23. (3R)-3-Hydroxytetradecanoyl-[acyl-carrier protein] => trans-Tetradec-2-enoyl-[acp]. (3R)-3-Hydroxytetradecanoyl-[acyl-carrier protein] <=> trans-Tetradec-2-enoyl-[acp] + H2O (R04568, EC 4.2.1.59). Catalysed by 3-hydroxyacyl-[acyl-carrier-protein] dehydratase: AFERRID_22780.
24. trans-Tetradec-2-enoyl-[acp] => Tetradecanoyl-[acp]. Tetradecanoyl-[acp] + NAD+ <=> trans-Tetradec-2-enoyl-[acp] + NADH + H+ (R04966, EC 1.3.1.9). Catalysed by enoyl-[acyl-carrier protein] reductase I: AFERRID_16510. Alternatively: Tetradecanoyl-[acp] + NADP+ <=> trans-Tetradec-2-enoyl-[acp] + NADPH + H+ (R04967, EC 1.3.1.10). Catalysed by enoyl-[acyl-carrier protein] reductase I: AFERRID_16510.
25. Tetradecanoyl-[acp] + Malonyl-[acyl-carrier protein] => 3-Oxohexadecanoyl-[acp]. Tetradecanoyl-[acp] + Malonyl-[acyl-carrier protein] <=> 3-Oxohexadecanoyl-[acp] + CO2 + Acyl-carrier protein (R04968, EC 2.3.1.179, 2.3.1.41). Catalysed by 3-oxoacyl-[acyl-carrier-protein] synthase I: AFERRID_20330; 3-oxoacyl-[acyl-carrier-protein] synthase II: AFERRID_28790.
26. 3-Oxohexadecanoyl-[acp] => (3R)-3-Hydroxypalmitoyl-[acyl-carrier protein]. (3R)-3-Hydroxypalmitoyl-[acyl-carrier protein] + NADP+ <=> 3-Oxohexadecanoyl-[acp] + NADPH + H+ (R04543, EC 1.1.1.100). Catalysed by 3-oxoacyl-[acyl-carrier protein] reductase: AFERRID_20310, AFERRID_28770.
27. (3R)-3-Hydroxypalmitoyl-[acyl-carrier protein] => trans-Hexadec-2-enoyl-[acp]. (3R)-3-Hydroxypalmitoyl-[acyl-carrier protein] <=> trans-Hexadec-2-enoyl-[acp] + H2O (R04544, EC 4.2.1.59). Catalysed by 3-hydroxyacyl-[acyl-carrier-protein] dehydratase: AFERRID_22780.
28. trans-Hexadec-2-enoyl-[acp] => Hexadecanoyl-[acp]. Hexadecanoyl-[acp] + NAD+ <=> trans-Hexadec-2-enoyl-[acp] + NADH + H+ (R04969, EC 1.3.1.9). Catalysed by enoyl-[acyl-carrier protein] reductase I: AFERRID_16510. Alternatively: Hexadecanoyl-[acp] + NADP+ <=> trans-Hexadec-2-enoyl-[acp] + NADPH + H+ (R04970, EC 1.3.1.10). Catalysed by enoyl-[acyl-carrier protein] reductase I: AFERRID_16510.

[Fatty acid biosynthesis, initiation (module M00082, complete in this genome)]
1. Acetyl-CoA => Malonyl-CoA. ATP + Acetyl-CoA + HCO3- <=> ADP + Orthophosphate + Malonyl-CoA (R00742, EC 6.4.1.2). Catalysed by acetyl-CoA carboxylase, biotin carboxylase subunit: AFERRID_12130; acetyl-CoA carboxylase carboxyl transferase subunit alpha: AFERRID_22850; acetyl-CoA carboxylase carboxyl transferase subunit beta: AFERRID_02140; acetyl-CoA carboxylase biotin carboxyl carrier protein: AFERRID_12120.
2. Malonyl-CoA => Malonyl-[acyl-carrier protein]. Malonyl-CoA + Acyl-carrier protein <=> CoA + Malonyl-[acyl-carrier protein] (R01626, EC 2.3.1.39). Catalysed by [acyl-carrier-protein] S-malonyltransferase: AFERRID_28750.
3. From the substrate of step 1: Acetyl-CoA => Acetyl-[acyl-carrier protein]. Reaction R01624. No gene is listed for this step.
4. Acetyl-[acyl-carrier protein] + Malonyl-[acyl-carrier protein] => Acetoacetyl-[acp]. Reaction R04355 (AFERRID_20330, AFERRID_28790), as in step 1 of module M00083.
* Alternative to steps 3-4: Acetyl-CoA + Malonyl-[acyl-carrier protein] => Acetoacetyl-[acp]. Acetyl-CoA + Malonyl-[acyl-carrier protein] <=> Acetoacetyl-[acp] + CoA + CO2 (R10707, EC 2.3.1.180). Catalysed by 3-oxoacyl-[acyl-carrier-protein] synthase III: AFERRID_28740.

[Further reactions]
* Hexadecanoic acid => Palmitoyl-CoA. ATP + Hexadecanoic acid + CoA <=> AMP + Palmitoyl-CoA + Diphosphate (R01280, EC 6.2.1.3). Catalysed by long-chain-fatty-acid---CoA ligase: AFERRID_11890.
* Hexadecanoyl-[acp] => 3-Oxostearoyl-[acp]. Hexadecanoyl-[acp] + Malonyl-[acyl-carrier protein] <=> 3-Oxostearoyl-[acp] + Acyl-carrier protein + CO2 (R07762, EC 2.3.1.179, 2.3.1.41). Catalysed by 3-oxoacyl-[acyl-carrier-protein] synthase I: AFERRID_20330; 3-oxoacyl-[acyl-carrier-protein] synthase II: AFERRID_28790.
* 3-Oxostearoyl-[acp] => (3R)-3-Hydroxyoctadecanoyl-[acyl-carrier protein]. 3-Oxostearoyl-[acp] + NADPH + H+ <=> (3R)-3-Hydroxyoctadecanoyl-[acyl-carrier protein] + NADP+ (R07763, EC 1.1.1.100). Catalysed by 3-oxoacyl-[acyl-carrier protein] reductase: AFERRID_20310, AFERRID_28770.
* (3R)-3-Hydroxyoctadecanoyl-[acyl-carrier protein] => (2E)-Octadecenoyl-[acp]. (3R)-3-Hydroxyoctadecanoyl-[acyl-carrier protein] <=> (2E)-Octadecenoyl-[acp] + H2O (R07764, EC 2.3.1.-, 4.2.1.-). Catalysed by 3-hydroxyacyl-[acyl-carrier-protein] dehydratase: AFERRID_22780.
* (2E)-Octadecenoyl-[acp] => Octadecanoyl-[acyl-carrier protein]. (2E)-Octadecenoyl-[acp] + NADH + H+ <=> Octadecanoyl-[acyl-carrier protein] + NAD+ (R07765, EC 1.3.1.9). Catalysed by enoyl-[acyl-carrier protein] reductase I: AFERRID_16510.

[Modules complete in this genome]
* beta-Oxidation, acyl-CoA synthesis (M00086)
* Fatty acid biosynthesis, initiation (M00082)
* Fatty acid biosynthesis, elongation (M00083)
